B. fragilis H1 (complicatedZ/CGP): Ubiquinone and other terpenoid-quinone biosynthesis
Organism: an organism or community that the file does not name
7 reactions and 9 genes.
The model file names no subsystems; reactions are grouped by the subsystem or pathway that their identifiers have in BiGG, VMH, KEGG or MetaCyc, so a group may be only a fragment of its pathway.

1. rxn03397_c0, EC 2.1.1.201
   S-Adenosyl-L-methionine + 2-Octaprenyl-6-methoxy-1,4-benzoquinone -> S-Adenosyl-homocysteine + H+ + 2-Octaprenyl-3-methyl-6-methoxy-1,4-benzoquinone  (cytosol)
   Genes: PNMNFOCC_00038

2. L-Tyrosine:2-oxoglutarate aminotransferase, EC 2.6.1.1, 2.6.1.5, 2.6.1.57
   2-Oxoglutarate + L-Tyrosine <-> L-Glutamate + p-hydroxyphenylpyruvate  (cytosol)
   Genes: PNMNFOCC_01486 or PNMNFOCC_01486 or PNMNFOCC_00309 or PNMNFOCC_01053 or PNMNFOCC_01486

3. Chorismate hydroxymutase, EC 5.4.4.2, 5.4.99.6
   Chorismate <-> Isochorismate  (cytosol)
   Genes: PNMNFOCC_03373 or PNMNFOCC_03373

4. 2-succinyl-5-enolpyruvyl-6-hydroxy-3-cyclohexene-1-carboxylate synthase, EC 2.2.1.9
   2-Oxoglutarate + H+ + Isochorismate -> CO2 + 2-Succinyl-5-enolpyruvyl-6-hydroxy-3-cyclohexene-1-carboxylate  (cytosol)
   Genes: PNMNFOCC_03372

5. (1R,6R)-6-hydroxy-2-succinylcyclohexa-2,4-diene-1-carboxylate hydrolyase (2-succinylbenzoate-forming), EC 4.2.1.113
   SHCHC -> H2O + Succinylbenzoate  (cytosol)
   Genes: PNMNFOCC_03369

6. O-Succinylbenzoate:CoA ligase (AMP-forming), EC 6.2.1.26
   ATP + CoA + Succinylbenzoate -> PPi + AMP + H+ + Succinylbenzoyl-CoA  (cytosol)
   Genes: PNMNFOCC_03368

7. 4-(2-carboxyphenyl)-4-oxobutanoyl-CoA dehydratase (cyclizing), EC 4.1.3.36
   H+ + Succinylbenzoyl-CoA -> H2O + 1,4-Dihydroxy-2-naphthoyl-CoA  (cytosol)
   Genes: PNMNFOCC_03370

Genes: PNMNFOCC_00038, PNMNFOCC_01486, PNMNFOCC_00309, PNMNFOCC_01053, PNMNFOCC_03372, PNMNFOCC_03370, PNMNFOCC_03368, PNMNFOCC_03373, PNMNFOCC_03369